Cofactor and Prosthetic Group Biosynthesis in Helicobacter pylori 26695
Subsystem of Helicobacter_pylori_26695_SEED_model (dengxiao01/model_contorl), a genome-scale metabolic model of Helicobacter pylori 26695. It holds 58 reactions and 46 genes.
The model file names no subsystems; reactions are grouped by the subsystem or pathway that their identifiers have in BiGG, VMH, KEGG or MetaCyc, so a group may be only a fragment of its pathway.

- NADH + 2-C-methyl-D-erythritol 2,4-cyclic diphosphate → (2E)-4-hydroxy-3-methylbut-2-enyl diphosphate + NAD(+) + H2O in the cytoplasm. mnxr101448c3, encoded by peg.617.
- NADH + H(+) + (2E)-4-hydroxy-3-methylbut-2-enyl diphosphate → isopentenyl diphosphate + NAD(+) + H2O in the cytoplasm. mnxr100874c3 (EC 1.17.1.2), encoded by peg.396.
- dimethylallyl diphosphate + isopentenyl diphosphate → (2E)-geranyl diphosphate + diphosphate in the cytoplasm. mnxr97512c3 (EC 2.5.1.1, 2.5.1.10, 2.5.1.29), encoded by peg.918.
- H(+) + ADP + NADP(+) ⇌ ATP + NAD(+) in the cytoplasm. mnxr101882c3 (EC 2.7.1.23), encoded by peg.1381.
- NADH + H(+) + biotinate sulfoxide ⇌ biotin + NAD(+) + H2O in the cytoplasm. mnxr96325c3, encoded by peg.403.
- H(+) + biotinate sulfoxide + NADPH ⇌ biotin + NADP(+) + H2O in the cytoplasm. mnxr96326c3 (EC 1.-.-.-), encoded by peg.403.
- H(+) + 1-deoxy-D-xylulose 5-phosphate + NADPH ⇌ NADP(+) + 2-C-methyl-D-erythritol 4-phosphate in the cytoplasm. mnxr153413c3 (EC 1.1.1.267), encoded by peg.212.
- (6S)-5,6,7,8-tetrahydrofolate + NADP(+) ⇌ H(+) + 7,8-dihydrofolate + NADPH in the cytoplasm. mnxr190914c3 (EC 1.5.1.3, 1.5.1.5), encoded by peg.1220.
- 5-amino-6-(5-phospho-D-ribitylamino)uracil + NADP(+) ⇌ 5-amino-6-(5-phospho-D-ribosylamino)uracil + H(+) + NADPH in the cytoplasm. mnxr95898c3 (EC 1.1.1.193), encoded by peg.1492.
- H(+) + NADPH + 2-dehydropantoate ⇌ (R)-pantoate + NADP(+) in the cytoplasm. mnxr97779c3 (EC 1.1.1.169, 1.1.1.86), encoded by peg.326.
- beta-alanine + ATP + (R)-pantoate → diphosphate + H(+) + AMP + (R)-pantothenate in the cytoplasm. mnxr102345c3 (EC 6.3.2.1), encoded by peg.6.
- H(+) + ADP + (R)-4'-phosphopantothenate ⇌ ATP + (R)-pantothenate in the cytoplasm. mnxr103050c3 (EC 2.7.1.33), encoded by peg.853.
- NADH + 4-phospho-D-erythronate + 2 H(+) ⇌ D-erythrose 4-phosphate + NAD(+) + H2O in the cytoplasm. mnxr97842c3 (EC 1.2.1.72), encoded by peg.1334 or peg.910.
- NADH + H(+) + (2E)-4-hydroxy-3-methylbut-2-enyl diphosphate → dimethylallyl diphosphate + NAD(+) + H2O in the cytoplasm. mnxr97524c3 (EC 1.17.1.2), encoded by peg.396.
- (R)-3-hydroxy-2-oxo-4-phosphooxybutanoate + L-glutamate ⇌ 2-oxoglutarate + 4-(phosphooxy)-L-threonine in the cytoplasm. mnxr102169c3 (EC 2.6.1.52), encoded by peg.728.
- 4-(phosphooxy)-L-threonine + H2O → 4-hydroxy-L-threonine + phosphate in the cytoplasm. mnxr95024c3 (EC 4.2.3.1), encoded by peg.96.
- 4-amino-2-methyl-5-(diphosphooxymethyl)pyrimidine + ADP ⇌ 4-amino-2-methyl-5-(phosphooxymethyl)pyrimidine + ATP in the cytoplasm. mnxr103045c3 (EC 2.7.4.7), encoded by peg.835.
- 4-amino-2-methyl-5-(phosphooxymethyl)pyrimidine + H(+) + ADP ⇌ 4-amino-5-hydroxymethyl-2-methylpyrimidine + ATP in the cytoplasm. mnxr188235c3 (EC 2.7.1.49), encoded by peg.835.
- ATP + 1-deoxy-D-xylulose 5-phosphate + L-cysteine + L-tyrosine → 4-hydroxybenzyl alcohol + L-alanine + diphosphate + CO2 + H(+) + AMP + 4-methyl-5-(2-phosphooxyethyl)-thiazole + H2O in the cytoplasm. mnxr104858c3, encoded by peg.216.
- L-alanine + H(+) + 6-carboxyhexanoyl-CoA → CO2 + (S)-8-amino-7-oxononanoate + CoA in the cytoplasm. mnxr95854c3 (EC 2.3.1.47), encoded by peg.591.
- H(+) + ADP + 4-methyl-5-(2-phosphooxyethyl)-thiazole ⇌ ATP + 5-(2-hydroxyethyl)-4-methylthiazole in the cytoplasm. mnxr100611c3 (EC 2.7.1.50), encoded by peg.836.
- 4-amino-2-methyl-5-(diphosphooxymethyl)pyrimidine + H(+) + 4-methyl-5-(2-phosphooxyethyl)-thiazole ⇌ diphosphate + thiamine phosphate in the cytoplasm. mnxr188922c3 (EC 2.5.1.3), encoded by peg.834.
- 2-succinylbenzoate + ATP + CoA → diphosphate + 2-succinylbenzoyl-CoA + AMP in the cytoplasm. mnxr146487c3 (EC 6.2.1.26), no gene assigned.
- 2-succinylbenzoyl-CoA → 1,4-dihydroxy-2-naphthoate + CoA in the cytoplasm. mnxr145795c3 (EC 4.1.3.36), no gene assigned.
- H(+) + 1,4-dihydroxy-2-naphthoate + all-trans-octaprenyl diphosphate → diphosphate + CO2 + 2-demethylmenaquinol-8 in the cytoplasm. mnxr97408c3 (EC 2.5.1.74), no gene assigned.
- 4-CDP-2-C-methyl-D-erythritol 2-phosphate + H(+) + ADP ⇌ ATP + 4-CDP-2-C-methyl-D-erythritol in the cytoplasm. mnxr153163c3 (EC 2.7.1.148), encoded by peg.1430.
- GTP + ATP ⇌ guanosine 3'-diphosphate 5'-triphosphate + AMP in the cytoplasm. mnxr188173c3 (EC 2.7.6.5), encoded by peg.766.
- (6R)-5,10-methylene-5,6,7,8-tetrahydrofolate + 3-methyl-2-oxobutanoate + H2O ⇌ (6S)-5,6,7,8-tetrahydrofolate + 2-dehydropantoate in the cytoplasm. mnxr188445c3 (EC 2.1.2.11), encoded by peg.1045.
- guanosine 3',5'-bis(diphosphate) + H2O → GDP + diphosphate + H(+) in the cytoplasm. mnxr188692c3 (EC 3.1.7.2), encoded by peg.766.
- CTP + (R)-4'-phosphopantothenate + L-cysteine → CMP + diphosphate + H(+) + N-[(R)-4-phosphopantothenoyl]-L-cysteine in the cytoplasm. mnxr188696c3 (EC 6.3.2.5), encoded by peg.832.
- H(+) + N-[(R)-4-phosphopantothenoyl]-L-cysteine → CO2 + (R)-4'-phosphopantetheine in the cytoplasm. mnxr103098c3 (EC 4.1.1.36), encoded by peg.832.
- GTP + H2O → H(+) + 7,8-dihydroneopterin 3'-triphosphate + formate in the cytoplasm. mnxr189646c3 (EC 3.5.4.16), encoded by peg.917.
- (S)-S-adenosyl-L-methionine + 2-demethylmenaquinone-8 → S-adenosyl-L-homocysteine + H(+) + menaquinone-8 in the cytoplasm. mnxr190674c3, encoded by peg.1470.
- (S)-S-adenosyl-L-methionine + 3-(all-trans-octaprenyl)benzene-1,2-diol ⇌ S-adenosyl-L-homocysteine + 2-methoxy-6-(all-trans-octaprenyl)phenol + H(+) in the cytoplasm. mnxr188581c3 (EC 2.1.1.222), no gene assigned.
- 3'-dephospho-CoA + ATP → H(+) + ADP + CoA in the cytoplasm. mnxr190944c3 (EC 2.7.1.24), encoded by peg.822.
- 4-amino-4-deoxychorismate → H(+) + pyruvate + 4-aminobenzoate in the cytoplasm. mnxr95436c3 (EC 4.1.3.38), encoded by peg.289.
- 4-aminobenzoate + (7,8-dihydropterin-6-yl)methyl diphosphate → diphosphate + 7,8-dihydropteroate in the cytoplasm. mnxr151976c3 (EC 2.5.1.15), encoded by peg.1220.
- ATP + 7,8-dihydropteroate + L-glutamate → H(+) + 7,8-dihydrofolate + ADP + phosphate in the cytoplasm. mnxr140043c3 (EC 6.3.2.12, 6.3.2.17), encoded by peg.1531.
- 4-amino-4-deoxychorismate + L-glutamate ⇌ chorismate + L-glutamine in the cytoplasm. mnxr95440c3 (EC 2.6.1.85, 6.3.5.8), encoded by peg.1269 or peg.289.
- chorismate ⇌ isochorismate in the cytoplasm. mnxr100784c3 (EC 5.4.4.2, 5.4.99.6), no gene assigned.
- chorismate → 4-hydroxybenzoate + pyruvate in the cytoplasm. mnxr96711c3 (EC 4.1.3.40), no gene assigned.
- 4-hydroxybenzoate + all-trans-octaprenyl diphosphate → diphosphate + 4-hydroxy-3-all-trans-octaprenylbenzoate in the cytoplasm. mnxr100566c3 (EC 2.5.1.-, 2.5.1.39), encoded by peg.1348.
- H(+) + 4-hydroxy-3-all-trans-octaprenylbenzoate → CO2 + 2-all-trans-octaprenylphenol in the cytoplasm. mnxr102201c3 (EC 4.1.1.-, 4.1.1.98), encoded by peg.1463 or peg.392.
- 2-all-trans-octaprenylphenol + H(+) + O2 + NADPH → 3-(all-trans-octaprenyl)benzene-1,2-diol + NADP(+) + H2O in the cytoplasm. mnxr109272c3 (EC 1.14.13.-, 1.14.13.240), no gene assigned.
- L-aspartate + H(+) → CO2 + beta-alanine in the cytoplasm. mnxr96077c3 (EC 4.1.1.11, 4.1.1.15), encoded by peg.34.
- L-aspartate + O2 → iminosuccinate + H2O2 in the cytoplasm. mnxr96094c3 (EC 1.4.3.16), no gene assigned.
- iminosuccinate + dihydroxyacetone phosphate → H(+) + quinolinate + phosphate + 2 H2O in the cytoplasm. mnxr103400c3 (EC 2.5.1.72), encoded by peg.1344.
- 5-phospho-alpha-D-ribose 1-diphosphate + 2 H(+) + quinolinate → nicotinate beta-D-ribonucleotide + diphosphate + CO2 in the cytoplasm. mnxr188515c3 (EC 2.4.2.19), encoded by peg.1343.
- (7R,8S)-7,8-diammoniononanoate + CO2 + ATP → (4R,5S)-dethiobiotin + 3 H(+) + ADP + phosphate in the cytoplasm. mnxr97180c3 (EC 6.3.3.3), encoded by peg.29.
- (4R,5S)-dethiobiotin + (S)-S-adenosyl-L-methionine + sulfur → 5'-deoxyadenosine + H(+) + biotin + L-methionine in the cytoplasm. mnxr138149c3 (EC 2.8.1.6), encoded by peg.1393.
- 2 (S)-S-adenosyl-L-methionine + coproporphyrinogen III ⇌ 2 5'-deoxyadenosine + 2 CO2 + protoporphyrinogen IX + 2 L-methionine in the cytoplasm. mnxr190830c3 (EC 1.3.98.3, 1.3.99.22), encoded by peg.657.
- 2 CO2 + protoporphyrinogen IX + 2 H2O ⇌ 2 H(+) + O2 + coproporphyrinogen III in the cytoplasm. mnxr96880c3 (EC 1.3.3.3), encoded by peg.1214.
- 4 CO2 + coproporphyrinogen III ⇌ 4 H(+) + uroporphyrinogen III in the cytoplasm. mnxr105140c3 (EC 4.1.1.37), encoded by peg.597.
- uroporphyrinogen III + H2O ⇌ hydroxymethylbilane in the cytoplasm. mnxr105139c3 (EC 4.2.1.75), encoded by peg.1212.
- (S)-4-amino-5-oxopentanoate ⇌ 5-aminolevulinate in the cytoplasm. mnxr99850c3 (EC 5.4.3.8), encoded by peg.302.
- 2 5-aminolevulinate → H(+) + porphobilinogen + 2 H2O in the cytoplasm. mnxr103095c3 (EC 4.2.1.24), encoded by peg.160.
- 4 porphobilinogen + H2O → hydroxymethylbilane + 4 NH4(+) in the cytoplasm. mnxr100658c3 (EC 2.5.1.61, 4.3.1.8), encoded by peg.233.
- deamido-NAD(+) + ATP + NH4(+) → diphosphate + H(+) + AMP + NAD(+) in the cytoplasm. mnxr188487c3 (EC 6.3.1.5, 6.3.5.1), encoded by peg.325.